Folate biosynthesis in an organism or community that the file does not name
Subsystem of Quek2008 - Genome-scale metabolic network of Mus musculus (ankueken/concordant_complexes), a genome-scale metabolic model of an organism or community that the file does not name. It holds 21 reactions.
The model file names no subsystems; reactions are grouped by the subsystem or pathway that their identifiers have in BiGG, VMH, KEGG or MetaCyc, so a group may be only a fragment of its pathway.

reaction | equation | compartment | EC | gene rule | PMID
GTP 7,8-8,9-dihydrolase | H2O + GTP → Formamidopyrimidine nucleoside triphosphate | cytosol | - | - | -
Formamidopyrimidine nucleoside triphosphate 7,8-8,9-dihydrolase | H2O + Formamidopyrimidine nucleoside triphosphate → Formate + 2,5-Diaminopyrimidine nucleoside triphosphate | cytosol | - | - | -
GTP 7,8-8,9-dihydrolase | 2,5-Diaminopyrimidine nucleoside triphosphate → 2,5-Diamino-6-(5'-triphosphoryl-3',4'-trihydroxy-2'-oxopentyl)-amino-4-oxopyrimidine | cytosol | - | - | -
2-Amino-4-hydroxy-6-(erythro-1,2,3-trihydroxypropyl) | 2,5-Diamino-6-(5'-triphosphoryl-3',4'-trihydroxy-2'-oxopentyl)-amino-4-oxopyrimidine → H2O + 2-Amino-4-hydroxy-6-(erythro-1,2,3-trihydroxypropyl)dihydropteridine triphosphate | cytosol | - | - | -
2-Amino-4-hydroxy-6-(erythro-1,2,3-trihydroxypropyl) | 2-Amino-4-hydroxy-6-(erythro-1,2,3-trihydroxypropyl)dihydropteridine triphosphate → Triphosphate + 6-Pyruvoyltetrahydropterin | cytosol | - | - | -
6-Lactoyl-5,6,7,8-tetrahydropterin:NADP+ 2'-oxidoreductase | NADPH + H+ + 6-Pyruvoyltetrahydropterin → 6-Lactoyl-5,6,7,8-tetrahydropterin | cytosol | - | - | -
Tetrahydrobiopterin:NADP+ oxidoreductase | NADPH + 6-Lactoyl-5,6,7,8-tetrahydropterin → Tetrahydrobiopterin | cytosol | - | - | -
2-Amino-4-hydroxy-6-(erythro-1,2,3-trihydroxypropyl) | 3 H2O + 2-Amino-4-hydroxy-6-(erythro-1,2,3-trihydroxypropyl)dihydropteridine triphosphate → 2-Amino-4-hydroxy-6-(D-erythro-1,2,3-trihydroxypropyl)-7,8-dihydropteridine | cytosol | - | - | -
Dihydroneopterin triphosphate pyrophosphatase | H2O + 2-Amino-4-hydroxy-6-(erythro-1,2,3-trihydroxypropyl)dihydropteridine triphosphate → Pyrophosphate + Dihydroneopterin phosphate | cytosol | - | - | -
Dihydroneopterin monophosphate dephosphorylase | H2O + Dihydroneopterin phosphate → 2-Amino-4-hydroxy-6-(D-erythro-1,2,3-trihydroxypropyl)-7,8-dihydropteridine | cytosol | - | - | -
Tetrahydrofolate:L-glutamate gamma-ligase (ADP-forming) | ATP_mt + L-Glutamate_mt + Tetrahydrofolate_mt ⇌ ADP_mt + Orthophosphate_mt + Tetrahydrofolyl-[Glu](2)_mt | mitochondria | - | - | -
Tetrahydrofolyl-[Glu](n):L-glutamate gamma-ligase (ADP-forming) | ATP_mt + L-Glutamate_mt ⇌ ADP_mt + Orthophosphate_mt | mitochondria | - | - | -
NADH:6,7-dihydropteridine oxidoreductase | NADH + H+ + Dihydrobiopterin → Tetrahydrobiopterin | cytosol | - | - | -
NADPH:6,7-dihydropteridine oxidoreductase | NADPH + H+ + Dihydrobiopterin → Tetrahydrobiopterin | cytosol | - | - | -
7,8-dihydropteroate:L-glutamate ligase (ADP-forming) | ATP_mt + L-Glutamate_mt + Dihydropteroate_mt → ADP_mt + Orthophosphate_mt + Dihydrofolate_mt | mitochondria | - | - | -
7,8-dihydropteroate:L-glutamate ligase (ADP-forming) | ATP + L-Glutamate + Dihydropteroate → ADP + Dihydrofolate | cytosol | - | - | -
Tetrahydrofolyl-[Glu](n):L-glutamate gamma-ligase (ADP-forming) | ATP + L-Glutamate ⇌ ADP | cytosol | - | - | -
rxn06628 | Tetrahydrofolyl-[Glu](n) → Tetrahydrofolate + Poly-L-glutamate | cytosol | - | - | -
Tetrahydrofolate:L-glutamate gamma-ligase (ADP-forming) | ATP + L-Glutamate + Tetrahydrofolate ⇌ ADP + Tetrahydrofolyl-[Glu](2) | cytosol | - | - | -
Dihydroneopterin triphosphate pyrophosphatase | H2O_mt [cytosol] + 2-Amino-4-hydroxy-6-(erythro-1,2,3-trihydroxypropyl)dihydropteridine triphosphate_mt [mitochondria] → Pyrophosphate_mt [mitochondria] + Dihydroneopterin phosphate_mt [mitochondria] | several | - | - | -
Dihydroneopterin monophosphate dephosphorylase | H2O_mt [cytosol] + Dihydroneopterin phosphate_mt [mitochondria] → Orthophosphate_mt [mitochondria] + 2-Amino-4-hydroxy-6-(D-erythro-1,2,3-trihydroxypropyl)-7,8-dihydropteridine_mt [mitochondria] | several | - | - | -